Recon205_20150128 (opencobra/cobratoolbox): Peptide metabolism
Organism: Homo sapiens
243 reactions.

reaction | equation | compartment | EC | gene rule | PMID
Metabolism (formation/degradation) of alaargcys[c] | 2 H2O + retinal <=> tyrcysthr + tyrglu + tyrleuarg | cytosol | - | - | -
Metabolism (formation/degradation) of alaarggly[c] | 2 H2O + retinal <=> Glycine + tyrcysthr + tyrglu | cytosol | - | - | -
Metabolism (formation/degradation) of alaasnleu[c] | 2 H2O + maltttr <=> tyrcysthr + tyrphetyr + tyrthr | cytosol | - | - | -
Metabolism (formation/degradation) of alaglylys[c] | 2 H2O + maltttr <=> Glycine + tyrcysthr + tyrtrpphe | cytosol | - | - | -
Metabolism (formation/degradation) of alahisala[c] | 2 H2O + 1mncam <=> tyrcysthr + tyrtyr | cytosol | - | - | -
Metabolism (formation/degradation) of alalysthr[c] | 2 H2O + 1mncam <=> tyrcysthr + tyrtrpphe + tyrvalmet | cytosol | - | - | -
Metabolism (formation/degradation) of argalaala[c] | 2 H2O + leuleu <=> tyrcysthr + tyrglu | cytosol | - | - | -
Metabolism (formation/degradation) of argalaphe[c] | 2 H2O + leuleu <=> tyrcysthr + tyrglu + valarggly | cytosol | - | - | -
Metabolism (formation/degradation) of argalathr[c] | 2 H2O + glypro <=> tyrcysthr + tyrglu + tyrvalmet | cytosol | - | - | -
Metabolism (formation/degradation) of aspalaarg[c] | 2 H2O + argglygly <=> tyrcysthr + tyrglu + valserarg | cytosol | - | - | -
Metabolism (formation/degradation) of glutrpala[c] | 2 H2O + cyssermet <=> tyrcysthr + valval | cytosol | - | - | -
Metabolism (formation/degradation) of hisglnala[c] | 2 H2O + gluasnleu <=> tyrcysthr + tyrtyr + trpglyasp | cytosol | - | - | -
Metabolism (formation/degradation) of hislysala[c] | 2 H2O + glumethis <=> tyrcysthr + tyrtrpphe + tyrtyr | cytosol | - | - | -
Metabolism (formation/degradation) of leualaarg[c] | 2 H2O + hishislys <=> tyrcysthr + tyrglu + tyrthr | cytosol | - | - | -
Metabolism (formation/degradation) of phelysala[c] | 2 H2O + lyspheile <=> tyrcysthr + tyrtrpphe + valarggly | cytosol | - | - | -
Metabolism (formation/degradation) of serargala[c] | 2 H2O + phetyr <=> tyrcysthr + tyrglu + valleuphe | cytosol | - | - | -
Metabolism (formation/degradation) of trpalapro[c] | 2 H2O + provalgln <=> tyrcysthr + valprotrp + valval | cytosol | - | - | -
Metabolism (formation/degradation) of trpargala[c] | 2 H2O + serargala <=> tyrcysthr + tyrglu + valval | cytosol | - | - | -
Metabolism (formation/degradation) of tyrala[c] | H2O + trpglyval <=> tyrcysthr + valtrpphe | cytosol | - | - | -
Metabolism (formation/degradation) of tyralaphe[c] | 2 H2O + trphismet <=> tyrcysthr + valarggly + valtrpphe | cytosol | - | - | -
Metabolism (formation/degradation) of argleuphe[c] | 2 H2O + itp <=> tyrglu + tyrthr + valarggly | cytosol | - | - | -
Metabolism (formation/degradation) of argarg[c] | H2O + glypro <=> tyrglu | cytosol | - | - | -
Metabolism (formation/degradation) of argarglys[c] | 2 H2O + progly <=> tyrglu + tyrtrpphe | cytosol | - | - | -
Metabolism (formation/degradation) of argargmet[c] | 2 H2O + progly <=> tyrglu + valhisasn | cytosol | - | - | -
Metabolism (formation/degradation) of argcysgly[c] | 2 H2O + dhbpt <=> Glycine + tyrglu + tyrleuarg | cytosol | - | - | -
Metabolism (formation/degradation) of argcysser[c] | 2 H2O + dhbpt <=> tyrglu + tyrleuarg + valleuphe | cytosol | - | - | -
Metabolism (formation/degradation) of arggluglu[c] | 2 H2O + thbpt <=> tyrglu | cytosol | - | - | -
Metabolism (formation/degradation) of argglupro[c] | 2 H2O + thbpt <=> tyrglu + valprotrp | cytosol | - | - | -
Metabolism (formation/degradation) of argglygly[c] | 2 H2O + adprib <=> Glycine + tyrglu | cytosol | - | - | -
Metabolism (formation/degradation) of arghisthr[c] | 2 H2O + adprib <=> tyrglu + tyrtyr + tyrvalmet | cytosol | - | - | -
Metabolism (formation/degradation) of arglysasp[c] | 2 H2O + alaargcys <=> tyrglu + tyrtrpphe + valserarg | cytosol | - | - | -
Metabolism (formation/degradation) of argphearg[c] | 2 H2O + alaarggly <=> tyrglu + valarggly | cytosol | - | - | -
Metabolism (formation/degradation) of argpromet[c] | 2 H2O + alaasnleu <=> tyrglu + valhisasn + valprotrp | cytosol | - | - | -
Metabolism (formation/degradation) of argprothr[c] | 2 H2O + alaglylys <=> tyrglu + tyrvalmet + valprotrp | cytosol | - | - | -
Metabolism (formation/degradation) of argserser[c] | 2 H2O + alahisala <=> tyrglu + valleuphe | cytosol | - | - | -
Metabolism (formation/degradation) of argtyrval[c] | 2 H2O + alalysthr <=> tyrglu + valtrpphe + valtrpval | cytosol | - | - | -
Metabolism (formation/degradation) of argvalcys[c] | 2 H2O + argalaala <=> tyrglu + tyrleuarg + valtrpval | cytosol | - | - | -
Metabolism (formation/degradation) of argvaltrp[c] | 2 H2O + argalaphe <=> tyrglu + valtrpval + valval | cytosol | - | - | -
Metabolism (formation/degradation) of asnasnarg[c] | 2 H2O + argalathr <=> tyrglu + tyrphetyr | cytosol | - | - | -
Metabolism (formation/degradation) of gluargleu[c] | 2 H2O + aspprolys <=> tyrglu + tyrthr | cytosol | - | - | -
Metabolism (formation/degradation) of hisargcys[c] | 2 H2O + glnproglu <=> tyrglu + tyrleuarg + tyrtyr | cytosol | - | - | -
Metabolism (formation/degradation) of hisargser[c] | 2 H2O + glntrpglu <=> tyrglu + tyrtyr + valleuphe | cytosol | - | - | -
Metabolism (formation/degradation) of hisphearg[c] | 2 H2O + glylysphe <=> tyrglu + tyrtyr + valarggly | cytosol | - | - | -
Metabolism (formation/degradation) of ileargile[c] | 2 H2O + hisargcys <=> tyrglu + alaargcys | cytosol | - | - | -
Metabolism (formation/degradation) of ileglyarg[c] | 2 H2O + hisglnala <=> Glycine + tyrglu + alaargcys | cytosol | - | - | -
Metabolism (formation/degradation) of ileserarg[c] | 2 H2O + hisglugln <=> tyrglu + valleuphe + alaargcys | cytosol | - | - | -
Metabolism (formation/degradation) of leuproarg[c] | 2 H2O + hislysval <=> tyrglu + tyrthr + valprotrp | cytosol | - | - | -
Metabolism (formation/degradation) of leutrparg[c] | 2 H2O + hisphearg <=> tyrglu + tyrthr + valval | cytosol | - | - | -
Metabolism (formation/degradation) of lysargleu[c] | 2 H2O + ileargile <=> tyrglu + tyrthr + tyrtrpphe | cytosol | - | - | -
Metabolism (formation/degradation) of lystrparg[c] | 2 H2O + ileserarg <=> tyrglu + tyrtrpphe + valval | cytosol | - | - | -
Metabolism (formation/degradation) of metargleu[c] | 2 H2O + leuasplys <=> tyrglu + tyrthr + valhisasn | cytosol | - | - | -
Metabolism (formation/degradation) of metglyarg[c] | 2 H2O + leuproarg <=> Glycine + tyrglu + valhisasn | cytosol | - | - | -
Metabolism (formation/degradation) of metphearg[c] | 2 H2O + leutrparg <=> tyrglu + valarggly + valhisasn | cytosol | - | - | -
Metabolism (formation/degradation) of pheproarg[c] | 2 H2O + metargleu <=> tyrglu + valarggly + valprotrp | cytosol | - | - | -
Metabolism (formation/degradation) of proargasp[c] | 2 H2O + mettrpphe <=> tyrglu + valprotrp + valserarg | cytosol | - | - | -
Metabolism (formation/degradation) of proargcys[c] | 2 H2O + pheasnmet <=> tyrglu + tyrleuarg + valprotrp | cytosol | - | - | -
Metabolism (formation/degradation) of proleuarg[c] | 2 H2O + phelyspro <=> tyrglu + tyrthr + valprotrp | cytosol | - | - | -
Metabolism (formation/degradation) of proproarg[c] | 2 H2O + phephethr <=> tyrglu + valprotrp | cytosol | - | - | -
Metabolism (formation/degradation) of serargtrp[c] | 2 H2O + phetyrgln <=> tyrglu + valleuphe + valval | cytosol | - | - | -
Metabolism (formation/degradation) of sercysarg[c] | 2 H2O + phetyrlys <=> tyrglu + tyrleuarg + valleuphe | cytosol | - | - | -
Metabolism (formation/degradation) of thrargtyr[c] | 2 H2O + proglnpro <=> tyrglu + tyrvalmet + valtrpphe | cytosol | - | - | -
Metabolism (formation/degradation) of thrilearg[c] | 2 H2O + prolyspro <=> tyrglu + tyrvalmet + alaargcys | cytosol | - | - | -
Metabolism (formation/degradation) of thrmetarg[c] | 2 H2O + prophe <=> tyrglu + tyrvalmet + valhisasn | cytosol | - | - | -
Metabolism (formation/degradation) of thrphearg[c] | 2 H2O + proproarg <=> tyrglu + tyrvalmet + valarggly | cytosol | - | - | -
Metabolism (formation/degradation) of thrserarg[c] | 2 H2O + propropro <=> tyrglu + tyrvalmet + valleuphe | cytosol | - | - | -
Metabolism (formation/degradation) of thrthrarg[c] | 2 H2O + protrplys <=> tyrglu + tyrvalmet | cytosol | - | - | -
Metabolism (formation/degradation) of trpmetarg[c] | 2 H2O + thrserarg <=> tyrglu + valhisasn + valval | cytosol | - | - | -
Metabolism (formation/degradation) of tyrargglu[c] | 2 H2O + trpilelys <=> tyrglu + valtrpphe | cytosol | - | - | -
Metabolism (formation/degradation) of tyrargser[c] | 2 H2O + trpiletrp <=> tyrglu + valleuphe + valtrpphe | cytosol | - | - | -
Metabolism (formation/degradation) of tyrasparg[c] | 2 H2O + trpleuval <=> tyrglu + valserarg + valtrpphe | cytosol | - | - | -
Metabolism (formation/degradation) of tyrleuarg[c] | 2 H2O + trpphe <=> tyrglu + tyrthr + valtrpphe | cytosol | - | - | -
Metabolism (formation/degradation) of valarggly[c] | 2 H2O + trpthrile <=> Glycine + tyrglu + valtrpval | cytosol | - | - | -
Metabolism (formation/degradation) of valphearg[c] | 2 H2O + trpvalasp <=> tyrglu + valarggly + valtrpval | cytosol | - | - | -
Metabolism (formation/degradation) of valserarg[c] | 2 H2O + tyralaphe <=> tyrglu + valleuphe + valtrpval | cytosol | - | - | -
Metabolism (formation/degradation) of cyssermet[c] | 2 H2O + aspalaarg <=> tyrleuarg + valhisasn + valleuphe | cytosol | - | - | -
Metabolism (formation/degradation) of asncyscys[c] | 2 H2O + argarg <=> tyrleuarg + tyrphetyr | cytosol | - | - | -
Metabolism (formation/degradation) of asnmetpro[c] | 2 H2O + argarglys <=> tyrphetyr + valhisasn + valprotrp | cytosol | - | - | -
Metabolism (formation/degradation) of asnpheasp[c] | 2 H2O + argargmet <=> tyrphetyr + valarggly + valserarg | cytosol | - | - | -
Metabolism (formation/degradation) of asnphecys[c] | 2 H2O + argcysgly <=> tyrleuarg + tyrphetyr + valarggly | cytosol | - | - | -
Metabolism (formation/degradation) of asntyrgly[c] | 2 H2O + argcysser <=> Glycine + tyrphetyr + valtrpphe | cytosol | - | - | -
Metabolism (formation/degradation) of asntyrphe[c] | 2 H2O + arggluglu <=> tyrphetyr + valarggly + valtrpphe | cytosol | - | - | -
Metabolism (formation/degradation) of asntyrthr[c] | 2 H2O + argglupro <=> tyrphetyr + tyrvalmet + valtrpphe | cytosol | - | - | -
Metabolism (formation/degradation) of aspasnglu[c] | 2 H2O + arghisthr <=> tyrphetyr + valserarg | cytosol | - | - | -
Metabolism (formation/degradation) of aspvalasn[c] | 2 H2O + asnasnarg <=> tyrphetyr + valserarg + valtrpval | cytosol | - | - | -
Metabolism (formation/degradation) of cysasnmet[c] | 2 H2O + asncyscys <=> tyrleuarg + tyrphetyr + valhisasn | cytosol | - | - | -
Metabolism (formation/degradation) of cystyrasn[c] | 2 H2O + aspasnglu <=> tyrleuarg + tyrphetyr + valtrpphe | cytosol | - | - | -
Metabolism (formation/degradation) of glnasngln[c] | 2 H2O + aspglu <=> tyrphetyr + trpglyasp | cytosol | - | - | -
Metabolism (formation/degradation) of gluasnleu[c] | 2 H2O + aspvalasn <=> tyrphetyr + tyrthr | cytosol | - | - | -
Metabolism (formation/degradation) of glyhisasn[c] | 2 H2O + cystyrasn <=> Glycine + tyrphetyr + tyrtyr | cytosol | - | - | -
Metabolism (formation/degradation) of ileasnhis[c] | 2 H2O + hisargser <=> tyrphetyr + tyrtyr + alaargcys | cytosol | - | - | -
Metabolism (formation/degradation) of leuasnasp[c] | 2 H2O + hislysala <=> tyrphetyr + tyrthr + valserarg | cytosol | - | - | -
Metabolism (formation/degradation) of metasntyr[c] | 2 H2O + leuleutrp <=> tyrphetyr + valhisasn + valtrpphe | cytosol | - | - | -
Metabolism (formation/degradation) of pheasnmet[c] | 2 H2O + leuval <=> tyrphetyr + valarggly + valhisasn | cytosol | - | - | -
Metabolism (formation/degradation) of phepheasn[c] | 2 H2O + lysvalphe <=> tyrphetyr + valarggly | cytosol | - | - | -
Metabolism (formation/degradation) of proasncys[c] | 2 H2O + pheasp <=> tyrleuarg + tyrphetyr + valprotrp | cytosol | - | - | -
Metabolism (formation/degradation) of thrasntyr[c] | 2 H2O + proglulys <=> tyrphetyr + tyrvalmet + valtrpphe | cytosol | - | - | -
Metabolism (formation/degradation) of valhisasn[c] | 2 H2O + trpthrtyr <=> tyrphetyr + tyrtyr + valtrpval | cytosol | - | - | -
Metabolism (formation/degradation) of asphiscys[c] | 2 H2O + argpromet <=> tyrleuarg + tyrtyr + valserarg | cytosol | - | - | -
Metabolism (formation/degradation) of aspglu[c] | H2O + argleuphe <=> valserarg | cytosol | - | - | -
Metabolism (formation/degradation) of aspglupro[c] | 2 H2O + arglysasp <=> valprotrp + valserarg | cytosol | - | - | -
Metabolism (formation/degradation) of aspglutrp[c] | 2 H2O + argphearg <=> valserarg + valval | cytosol | - | - | -
Metabolism (formation/degradation) of asphispro[c] | 2 H2O + argprothr <=> tyrtyr + valprotrp + valserarg | cytosol | - | - | -
Metabolism (formation/degradation) of asplysglu[c] | 2 H2O + argserser <=> tyrtrpphe + valserarg | cytosol | - | - | -
Metabolism (formation/degradation) of asplyshis[c] | 2 H2O + argtyrval <=> tyrtrpphe + tyrtyr + valserarg | cytosol | - | - | -
Metabolism (formation/degradation) of aspmetasp[c] | 2 H2O + argvalcys <=> valhisasn + valserarg | cytosol | - | - | -
Metabolism (formation/degradation) of aspprolys[c] | 2 H2O + argvaltrp <=> tyrtrpphe + valprotrp + valserarg | cytosol | - | - | -
Metabolism (formation/degradation) of cysaspphe[c] | 2 H2O + asnmetpro <=> tyrleuarg + valarggly + valserarg | cytosol | - | - | -
Metabolism (formation/degradation) of hisasp[c] | H2O + glntyrleu <=> tyrtyr + valserarg | cytosol | - | - | -
Metabolism (formation/degradation) of ileasp[c] | H2O + hisasp <=> valserarg + alaargcys | cytosol | - | - | -
Metabolism (formation/degradation) of leuasplys[c] | 2 H2O + hislysglu <=> tyrthr + tyrtrpphe + valserarg | cytosol | - | - | -
Metabolism (formation/degradation) of pheasp[c] | H2O + lysargleu <=> valarggly + valserarg | cytosol | - | - | -
Metabolism (formation/degradation) of pheleuasp[c] | 2 H2O + lysgluglu <=> tyrthr + valarggly + valserarg | cytosol | - | - | -
Metabolism (formation/degradation) of trpaspasp[c] | 2 H2O + serargtrp <=> valserarg + valval | cytosol | - | - | -
Metabolism (formation/degradation) of trpvalasp[c] | 2 H2O + trpglyphe <=> valserarg + valtrpval + valval | cytosol | - | - | -
Metabolism (formation/degradation) of trpglyasp[c] | 2 H2O + tyrcysgly <=> Glycine + valserarg + valval | cytosol | - | - | -
Metabolism (formation/degradation) of glyhislys[c] | 2 H2O + glnasngln <=> Glycine + tyrtrpphe + tyrtyr | cytosol | - | - | -
Metabolism (formation/degradation) of glylyscys[c] | 2 H2O + glnhishis <=> Glycine + tyrleuarg + tyrtrpphe | cytosol | - | - | -
Metabolism (formation/degradation) of cyscys[c] | H2O + asnpheasp <=> tyrleuarg | cytosol | - | - | -
Metabolism (formation/degradation) of cysglnmet[c] | 2 H2O + asnphecys <=> tyrleuarg + valhisasn + trpglyasp | cytosol | - | - | -
Metabolism (formation/degradation) of cysgluhis[c] | 2 H2O + asntyrgly <=> tyrleuarg + tyrtyr | cytosol | - | - | -
Metabolism (formation/degradation) of cysglutrp[c] | 2 H2O + asntyrphe <=> tyrleuarg + valval | cytosol | - | - | -
Metabolism (formation/degradation) of cysleuthr[c] | 2 H2O + asntyrthr <=> tyrleuarg + tyrthr + tyrvalmet | cytosol | - | - | -
Metabolism (formation/degradation) of hiscyscys[c] | 2 H2O + gluargleu <=> tyrleuarg + tyrtyr | cytosol | - | - | -
Metabolism (formation/degradation) of lyscyshis[c] | 2 H2O + ileasnhis <=> tyrleuarg + tyrtrpphe + tyrtyr | cytosol | - | - | -
Metabolism (formation/degradation) of procys[c] | H2O + pheglnphe <=> tyrleuarg + valprotrp | cytosol | - | - | -
Metabolism (formation/degradation) of tyrcysgly[c] | 2 H2O + trplys <=> Glycine + tyrleuarg + valtrpphe | cytosol | - | - | -
Metabolism (formation/degradation) of tyrcysthr[c] | 2 H2O + trpmetarg <=> tyrleuarg + tyrvalmet + valtrpphe | cytosol | - | - | -
Metabolism (formation/degradation) of gluthr[c] | H2O + cysglutrp <=> tyrvalmet | cytosol | - | - | -
Metabolism (formation/degradation) of gluthrlys[c] | 2 H2O + cysleuthr <=> tyrtrpphe + tyrvalmet | cytosol | - | - | -
Metabolism (formation/degradation) of glnhislys[c] | 2 H2O + aspglutrp <=> tyrtrpphe + tyrtyr + trpglyasp | cytosol | - | - | -
Metabolism (formation/degradation) of glnhishis[c] | 2 H2O + aspglupro <=> tyrtyr + trpglyasp | cytosol | - | - | -
Metabolism (formation/degradation) of glnlyslys[c] | 2 H2O + asphiscys <=> tyrtrpphe + trpglyasp | cytosol | - | - | -
Metabolism (formation/degradation) of glnlystrp[c] | 2 H2O + asphispro <=> tyrtrpphe + valval + trpglyasp | cytosol | - | - | -
Metabolism (formation/degradation) of glnproglu[c] | 2 H2O + asplysglu <=> valprotrp + trpglyasp | cytosol | - | - | -
Metabolism (formation/degradation) of glntrpglu[c] | 2 H2O + asplyshis <=> valval + trpglyasp | cytosol | - | - | -
Metabolism (formation/degradation) of glntyrleu[c] | 2 H2O + aspmetasp <=> tyrthr + valtrpphe + trpglyasp | cytosol | - | - | -
Metabolism (formation/degradation) of hisglugln[c] | 2 H2O + gluilelys <=> tyrtyr + trpglyasp | cytosol | - | - | -
Metabolism (formation/degradation) of hismetgln[c] | 2 H2O + glylyscys <=> tyrtyr + valhisasn + trpglyasp | cytosol | - | - | -
Metabolism (formation/degradation) of ileglnglu[c] | 2 H2O + hiscyscys <=> trpglyasp + alaargcys | cytosol | - | - | -
Metabolism (formation/degradation) of lysglnphe[c] | 2 H2O + ileasp <=> tyrtrpphe + valarggly + trpglyasp | cytosol | - | - | -
Metabolism (formation/degradation) of metglntyr[c] | 2 H2O + leupro <=> valhisasn + valtrpphe + trpglyasp | cytosol | - | - | -
Metabolism (formation/degradation) of pheglnphe[c] | 2 H2O + lyscyshis <=> valarggly + trpglyasp | cytosol | - | - | -
Metabolism (formation/degradation) of phetyrgln[c] | 2 H2O + metmetile <=> valarggly + valtrpphe + trpglyasp | cytosol | - | - | -
Metabolism (formation/degradation) of proglnpro[c] | 2 H2O + pheleu <=> valprotrp + trpglyasp | cytosol | - | - | -
Metabolism (formation/degradation) of provalgln[c] | 2 H2O + phetrpleu <=> valprotrp + valtrpval + trpglyasp | cytosol | - | - | -
Metabolism (formation/degradation) of thrglnglu[c] | 2 H2O + prohis <=> tyrvalmet + trpglyasp | cytosol | - | - | -
Metabolism (formation/degradation) of thrglntyr[c] | 2 H2O + prohistyr <=> tyrvalmet + valtrpphe + trpglyasp | cytosol | - | - | -
Metabolism (formation/degradation) of trpglngln[c] | 2 H2O + sercysarg <=> valval + trpglyasp | cytosol | - | - | -
Metabolism (formation/degradation) of trptyrgln[c] | 2 H2O + trpglutyr <=> valtrpphe + valval + trpglyasp | cytosol | - | - | -
Metabolism (formation/degradation) of histrphis[c] | 2 H2O + glyvalhis <=> tyrtyr + valval | cytosol | - | - | -
Metabolism (formation/degradation) of glumethis[c] | 2 H2O + cysgluhis <=> tyrtyr + valhisasn | cytosol | - | - | -
Metabolism (formation/degradation) of glyvalhis[c] | 2 H2O + glnlystrp <=> Glycine + tyrtyr + valtrpval | cytosol | - | - | -
Metabolism (formation/degradation) of glylysphe[c] | 2 H2O + glnhislys <=> Glycine + tyrtrpphe + valarggly | cytosol | - | - | -
Metabolism (formation/degradation) of glytyrlys[c] | 2 H2O + glnlyslys <=> Glycine + tyrtrpphe + valtrpphe | cytosol | - | - | -
Metabolism (formation/degradation) of hisglylys[c] | 2 H2O + gluleu <=> Glycine + tyrtrpphe + tyrtyr | cytosol | - | - | -
Metabolism (formation/degradation) of serglyglu[c] | 2 H2O + proargasp <=> Glycine + valleuphe | cytosol | - | - | -
Metabolism (formation/degradation) of trpglugly[c] | 2 H2O + serglyglu <=> Glycine + valval | cytosol | - | - | -
Metabolism (formation/degradation) of trpglyleu[c] | 2 H2O + thrargtyr <=> Glycine + tyrthr + valval | cytosol | - | - | -
Metabolism (formation/degradation) of trpglyphe[c] | 2 H2O + thrasntyr <=> Glycine + valarggly + valval | cytosol | - | - | -
Metabolism (formation/degradation) of trpglyval[c] | 2 H2O + thrglnglu <=> Glycine + valtrpval + valval | cytosol | - | - | -
Metabolism (formation/degradation) of trpprogly[c] | 2 H2O + trpalapro <=> Glycine + valprotrp + valval | cytosol | - | - | -
Metabolism (formation/degradation) of hisprolys[c] | 2 H2O + glytyrlys <=> tyrtrpphe + tyrtyr + valprotrp | cytosol | - | - | -
Metabolism (formation/degradation) of hisglu[c] | H2O + gluglu <=> tyrtyr | cytosol | - | - | -
Metabolism (formation/degradation) of hishislys[c] | 2 H2O + glumet <=> tyrtrpphe + tyrtyr | cytosol | - | - | -
Metabolism (formation/degradation) of hislysglu[c] | 2 H2O + gluthr <=> tyrtrpphe + tyrtyr | cytosol | - | - | -
Metabolism (formation/degradation) of hislysile[c] | 2 H2O + gluthrlys <=> tyrtrpphe + tyrtyr + alaargcys | cytosol | - | - | -
Metabolism (formation/degradation) of hislysthr[c] | 2 H2O + glutrpala <=> tyrtrpphe + tyrtyr + tyrvalmet | cytosol | - | - | -
Metabolism (formation/degradation) of hislysval[c] | 2 H2O + glyhisasn <=> tyrtrpphe + tyrtyr + valtrpval | cytosol | - | - | -
Metabolism (formation/degradation) of hismet[c] | H2O + glyhislys <=> tyrtyr + valhisasn | cytosol | - | - | -
Metabolism (formation/degradation) of methislys[c] | 2 H2O + leusertrp <=> tyrtrpphe + tyrtyr + valhisasn | cytosol | - | - | -
Metabolism (formation/degradation) of pheleuhis[c] | 2 H2O + lyslyslys <=> tyrthr + tyrtyr + valarggly | cytosol | - | - | -
Metabolism (formation/degradation) of prohis[c] | H2O + pheleuhis <=> tyrtyr + valprotrp | cytosol | - | - | -
Metabolism (formation/degradation) of prohistyr[c] | 2 H2O + phelysala <=> tyrtyr + valprotrp + valtrpphe | cytosol | - | - | -
Metabolism (formation/degradation) of serlyshis[c] | 2 H2O + proargcys <=> tyrtrpphe + tyrtyr + valleuphe | cytosol | - | - | -
Metabolism (formation/degradation) of sertrphis[c] | 2 H2O + procys <=> tyrtyr + valleuphe + valval | cytosol | - | - | -
Metabolism (formation/degradation) of thrhishis[c] | 2 H2O + proleuarg <=> tyrtyr + tyrvalmet | cytosol | - | - | -
Metabolism (formation/degradation) of trphismet[c] | 2 H2O + thrglntyr <=> tyrtyr + valhisasn + valval | cytosol | - | - | -
Metabolism (formation/degradation) of glumet[c] | H2O + cysglnmet <=> valhisasn | cytosol | - | - | -
Metabolism (formation/degradation) of metmetile[c] | 2 H2O + leutrp <=> valhisasn + alaargcys | cytosol | - | - | -
Metabolism (formation/degradation) of gluilelys[c] | 2 H2O + cysaspphe <=> tyrtrpphe + alaargcys | cytosol | - | - | -
Metabolism (formation/degradation) of ileprolys[c] | 2 H2O + hisglu <=> tyrtrpphe + valprotrp + alaargcys | cytosol | - | - | -
Metabolism (formation/degradation) of iletrptyr[c] | 2 H2O + hisglylys <=> valtrpphe + valval + alaargcys | cytosol | - | - | -
Metabolism (formation/degradation) of lyspheile[c] | 2 H2O + ileprolys <=> tyrtrpphe + valarggly + alaargcys | cytosol | - | - | -
Metabolism (formation/degradation) of lystyrile[c] | 2 H2O + iletrptyr <=> tyrtrpphe + valtrpphe + alaargcys | cytosol | - | - | -
Metabolism (formation/degradation) of trpilelys[c] | 2 H2O + thrhishis <=> tyrtrpphe + valval + alaargcys | cytosol | - | - | -
Metabolism (formation/degradation) of trpiletrp[c] | 2 H2O + thrilearg <=> valval + alaargcys | cytosol | - | - | -
Metabolism (formation/degradation) of trpthrile[c] | 2 H2O + trpgluleu <=> tyrvalmet + valval + alaargcys | cytosol | - | - | -
Metabolism (formation/degradation) of phephethr[c] | 2 H2O + lysvaltrp <=> tyrvalmet + valarggly | cytosol | - | - | -
Metabolism (formation/degradation) of lysvalphe[c] | 2 H2O + leualaarg <=> tyrtrpphe + valarggly + valtrpval | cytosol | - | - | -
Metabolism (formation/degradation) of lysgluglu[c] | 2 H2O + ileglnglu <=> tyrtrpphe | cytosol | - | - | -
Metabolism (formation/degradation) of lyslyslys[c] | 2 H2O + ileglyarg <=> tyrtrpphe | cytosol | - | - | -
Metabolism (formation/degradation) of lysvaltrp[c] | 2 H2O + leuasnasp <=> tyrtrpphe + valtrpval + valval | cytosol | - | - | -
Metabolism (formation/degradation) of phelyspro[c] | 2 H2O + lystrparg <=> tyrtrpphe + valarggly + valprotrp | cytosol | - | - | -
Metabolism (formation/degradation) of phethrlys[c] | 2 H2O + metglntyr <=> tyrtrpphe + tyrvalmet + valarggly | cytosol | - | - | -
Metabolism (formation/degradation) of phetyrlys[c] | 2 H2O + metphearg <=> tyrtrpphe + valarggly + valtrpphe | cytosol | - | - | -
Metabolism (formation/degradation) of proglulys[c] | 2 H2O + pheleuasp <=> tyrtrpphe + valprotrp | cytosol | - | - | -
Metabolism (formation/degradation) of prolyspro[c] | 2 H2O + phephe <=> tyrtrpphe + valprotrp | cytosol | - | - | -
Metabolism (formation/degradation) of protrplys[c] | 2 H2O + phesertrp <=> tyrtrpphe + valprotrp + valval | cytosol | - | - | -
Metabolism (formation/degradation) of serphelys[c] | 2 H2O + proasncys <=> tyrtrpphe + valarggly + valleuphe | cytosol | - | - | -
Metabolism (formation/degradation) of trplys[c] | H2O + thrphearg <=> tyrtrpphe + valval | cytosol | - | - | -
Metabolism (formation/degradation) of vallystyr[c] | 2 H2O + trptyrtyr <=> tyrtrpphe + valtrpphe + valtrpval | cytosol | - | - | -
Metabolism (formation/degradation) of leutyrtyr[c] | 2 H2O + hisprolys <=> tyrthr + valtrpphe | cytosol | - | - | -
Metabolism (formation/degradation) of gluleu[c] | H2O + cyscys <=> tyrthr | cytosol | - | - | -
Metabolism (formation/degradation) of leuleutrp[c] | 2 H2O + hislysile <=> tyrthr + valval | cytosol | - | - | -
Metabolism (formation/degradation) of leupro[c] | H2O + hislysthr <=> tyrthr + valprotrp | cytosol | - | - | -
Metabolism (formation/degradation) of leusertrp[c] | 2 H2O + hismet <=> tyrthr + valleuphe + valval | cytosol | - | - | -
Metabolism (formation/degradation) of leutrp[c] | H2O + hismetgln <=> tyrthr + valval | cytosol | - | - | -
Metabolism (formation/degradation) of leuval[c] | H2O + histrphis <=> tyrthr + valtrpval | cytosol | - | - | -
Metabolism (formation/degradation) of pheleu[c] | H2O + lysglnphe <=> tyrthr + valarggly | cytosol | - | - | -
Metabolism (formation/degradation) of phetrpleu[c] | 2 H2O + metglyarg <=> tyrthr + valarggly + valval | cytosol | - | - | -
Metabolism (formation/degradation) of trpgluleu[c] | 2 H2O + serlyshis <=> tyrthr + valval | cytosol | - | - | -
Metabolism (formation/degradation) of trpleuval[c] | 2 H2O + thrmetarg <=> tyrthr + valtrpval + valval | cytosol | - | - | -
Metabolism (formation/degradation) of trpproleu[c] | 2 H2O + trpargala <=> tyrthr + valprotrp + valval | cytosol | - | - | -
Metabolism (formation/degradation) of valleuphe[c] | 2 H2O + trptyrgln <=> tyrthr + valarggly + valtrpval | cytosol | - | - | -
Metabolism (formation/degradation) of leuleu[c] | H2O + Leucylleucine <=> tyrthr | cytosol | - | - | -
Metabolism (formation/degradation) of mettrpphe[c] | 2 H2O + leutyrtyr <=> valarggly + valhisasn + valval | cytosol | - | - | -
Metabolism (formation/degradation) of thrtyrmet[c] | 2 H2O + protrpthr <=> tyrvalmet + valhisasn + valtrpphe | cytosol | - | - | -
Metabolism (formation/degradation) of trpmetval[c] | 2 H2O + thrthrarg <=> valhisasn + valtrpval + valval | cytosol | - | - | -
Metabolism (formation/degradation) of tyrvalmet[c] | 2 H2O + trpthrglu <=> valhisasn + valtrpphe + valtrpval | cytosol | - | - | -
Metabolism (formation/degradation) of phetyr[c] | H2O + methislys <=> valarggly + valtrpphe | cytosol | - | - | -
Metabolism (formation/degradation) of phephe[c] | H2O + lystyrile <=> valarggly | cytosol | - | - | -
Metabolism (formation/degradation) of phesertrp[c] | 2 H2O + metasntyr <=> valarggly + valleuphe + valval | cytosol | - | - | -
Metabolism (formation/degradation) of prophe[c] | H2O + phepheasn <=> valarggly + valprotrp | cytosol | - | - | -
Metabolism (formation/degradation) of trpphe[c] | H2O + thrtyrmet <=> valarggly + valval | cytosol | - | - | -
Metabolism (formation/degradation) of tyrphetyr[c] | 2 H2O + trpprogly <=> valarggly + valtrpphe | cytosol | - | - | -
Metabolism (formation/degradation) of tyrtrpphe[c] | 2 H2O + trpproval <=> valarggly + valtrpphe + valval | cytosol | - | - | -
Metabolism (formation/degradation) of valtrpphe[c] | 2 H2O + tyrargglu <=> valarggly + valtrpval + valval | cytosol | - | - | -
Metabolism (formation/degradation) of protrpthr[c] | 2 H2O + phethrlys <=> tyrvalmet + valprotrp + valval | cytosol | - | - | -
Metabolism (formation/degradation) of propropro[c] | 2 H2O + pheproarg <=> valprotrp | cytosol | - | - | -
Metabolism (formation/degradation) of trpglupro[c] | 2 H2O + serphelys <=> valprotrp + valval | cytosol | - | - | -
Metabolism (formation/degradation) of trpproval[c] | 2 H2O + trpaspasp <=> valprotrp + valtrpval + valval | cytosol | - | - | -
Metabolism (formation/degradation) of valprotrp[c] | 2 H2O + tyrala <=> valprotrp + valtrpval + valval | cytosol | - | - | -
Metabolism (formation/degradation) of trpglutyr[c] | 2 H2O + sertrphis <=> valtrpphe + valval | cytosol | - | - | -
Metabolism (formation/degradation) of trpsertyr[c] | 2 H2O + trpglngln <=> valleuphe + valtrpphe + valval | cytosol | - | - | -
Metabolism (formation/degradation) of trpthrglu[c] | 2 H2O + trpglugly <=> tyrvalmet + valval | cytosol | - | - | -
Metabolism (formation/degradation) of trpthrtyr[c] | 2 H2O + trpglupro <=> tyrvalmet + valtrpphe + valval | cytosol | - | - | -
Metabolism (formation/degradation) of tyrthr[c] | H2O + trpproleu <=> tyrvalmet + valtrpphe | cytosol | - | - | -
Metabolism (formation/degradation) of trptyrtyr[c] | 2 H2O + trpglyleu <=> valtrpphe + valval | cytosol | - | - | -
Metabolism (formation/degradation) of valtrpval[c] | 2 H2O + tyrargser <=> valtrpval + valval | cytosol | - | - | -
Metabolism (formation/degradation) of valval[c] | H2O + tyrasparg <=> valtrpval | cytosol | - | - | -
Metabolism (formation/degradation) of tyrglu[c] | H2O + trpmetval <=> valtrpphe | cytosol | - | - | -
Metabolism (formation/degradation) of tyrtyr[c] | H2O + trpsertyr <=> valtrpphe | cytosol | - | - | -
Metabolism (formation/degradation) of gluglu[c] | H2O + cysasnmet <=> | cytosol | - | - | -